Starch and sucrose metabolism - Enterobacter ludwigii EN-119
KEGG pathway elg00500
Organism: Enterobacter ludwigii EN-119 (Prokaryotes > Bacteria > Enterobacteria > Enterobacter)
Genes are placed on KEGG's reference pathway by orthology. The organism may not use every step.
Class: Metabolism > Carbohydrate metabolism

Trehalose biosynthesis, D-glucose-1P => trehalose (module M00565, complete in this genome)
1. D-Glucose 1-phosphate => ADP-glucose. ATP + D-Glucose 1-phosphate <=> Diphosphate + ADP-glucose (R00948, EC 2.7.7.27). Catalysed by glucose-1-phosphate adenylyltransferase: BH714_13865.
2. ADP-glucose => Amylose. ADP-glucose + Amylose <=> ADP + Amylose (R02421, EC 2.4.1.21). Catalysed by starch synthase: BH714_13860.
3. Amylose <=> Starch (R02110, EC 2.4.1.18). Catalysed by 1,4-alpha-glucan branching enzyme: BH714_13875.
4. Starch => Maltodextrin. Starch + n H2O <=> (n+1) Maltodextrin (R11261, EC 3.2.1.68). Catalysed by isoamylase: BH714_07455.
5. Maltodextrin <=> 1-alpha-D-[(1->4)-alpha-D-Glucosyl](n-1)-alpha-D-glucopyranoside (R01824, EC 5.4.99.15). Catalysed by (1->4)-alpha-D-glucan 1-alpha-D-glucosylmutase: BH714_07460.
6. 1-alpha-D-[(1->4)-alpha-D-Glucosyl](n-1)-alpha-D-glucopyranoside => alpha,alpha-Trehalose. 1-alpha-D-[(1->4)-alpha-D-Glucosyl](n-1)-alpha-D-glucopyranoside + H2O <=> alpha,alpha-Trehalose + Maltodextrin (R11256, EC 3.2.1.141). Catalysed by maltooligosyltrehalose trehalohydrolase: BH714_07465.

Glycogen degradation, glycogen => glucose-6P (module M00855, complete in this genome)
1. Starch => D-Glucose 1-phosphate. Starch + Orthophosphate <=> Amylose + D-Glucose 1-phosphate (R02111, EC 2.4.1.1). Catalysed by glycogen phosphorylase: BH714_13820, BH714_13855; 4-alpha-glucanotransferase: BH714_13815; glycogen debranching enzyme: BH714_13870.
2. D-Glucose 1-phosphate <=> D-Glucose 6-phosphate (R08639, EC 5.4.2.2). Catalysed by phosphoglucomutase: BH714_02385.

Further reactions
- D-Glucose 1-phosphate => UDP-glucose. UTP + D-Glucose 1-phosphate <=> Diphosphate + UDP-glucose (R00289, EC 2.7.7.9). Catalysed by UTP--glucose-1-phosphate uridylyltransferase: BH714_08795, BH714_10915.
- D-Glucose => D-Glucose 6-phosphate. ATP + D-Glucose <=> ADP + D-Glucose 6-phosphate (R00299, EC 2.7.1.2). Catalysed by glucokinase: BH714_12265.
- alpha,alpha-Trehalose => D-Glucose. alpha,alpha-Trehalose + H2O <=> 2 D-Glucose (R00010, EC 3.2.1.28). Catalysed by alpha,alpha-trehalase: BH714_09295, BH714_14325.
- beta-D-Glucose 1-phosphate <=> D-Glucose 6-phosphate (R11310, EC 5.4.2.6). Catalysed by beta-phosphoglucomutase: BH714_08150.
- D-Glucose 6-phosphate <=> D-Fructose 6-phosphate (R00771, EC 5.3.1.9). Catalysed by glucose-6-phosphate isomerase: BH714_18965; glucose-6-phosphate isomerase, archaeal: BH714_18105, BH714_18110.
- UDP-glucose + D-Glucose 6-phosphate => alpha,alpha'-Trehalose 6-phosphate. UDP-glucose + alpha-D-Glucose 6-phosphate <=> UDP + alpha,alpha'-Trehalose 6-phosphate (R02737, EC 2.4.1.15). Catalysed by trehalose 6-phosphate synthase: BH714_09870.
- alpha,alpha'-Trehalose 6-phosphate => D-Glucose + D-Glucose 6-phosphate. H2O + alpha,alpha'-Trehalose 6-phosphate <=> D-Glucose + D-Glucose 6-phosphate (R00837, EC 3.2.1.122, 3.2.1.93). Catalysed by trehalose-6-phosphate hydrolase: BH714_16965; maltose-6'-phosphate glucosidase: BH714_12915, BH714_15300.
- alpha,alpha'-Trehalose 6-phosphate => alpha,alpha-Trehalose. alpha,alpha'-Trehalose 6-phosphate + H2O <=> alpha,alpha-Trehalose + Orthophosphate (R02778, EC 3.1.3.12). Catalysed by trehalose 6-phosphate phosphatase: BH714_09875.
- alpha,alpha-Trehalose => alpha,alpha'-Trehalose 6-phosphate. alpha,alpha-Trehalose + Protein N(pi)-phospho-L-histidine <=> alpha,alpha'-Trehalose 6-phosphate + Protein histidine (R02780, EC 2.7.1.201). Catalysed by sugar PTS system EIIA component: BH714_12420; trehalose PTS system EIIBC or EIIBCA component: BH714_16970.
- Cellobiose => D-Glucose. Cellobiose + H2O <=> 2 D-Glucose (R00306, EC 3.2.1.21). Catalysed by beta-glucosidase: BH714_11280; beta-glucosidase: BH714_10845.
- Cellobiose => 6-Phospho-beta-D-glucosyl-(1,4)-D-glucose. Protein N(pi)-phospho-L-histidine + Cellobiose <=> Protein histidine + 6-Phospho-beta-D-glucosyl-(1,4)-D-glucose (R11172, EC 2.7.1.205). Catalysed by cellobiose PTS system EIIA component: BH714_05300, BH714_15410, BH714_16235, BH714_21380; cellobiose PTS system EIIB component: BH714_05290, BH714_15425, BH714_16240, BH714_21390; cellobiose PTS system EIIC component: BH714_02990, BH714_05295, BH714_12605, BH714_15420, BH714_17760, BH714_21385, BH714_21395, BH714_21565.
- 6-Phospho-beta-D-glucosyl-(1,4)-D-glucose => D-Glucose 6-phosphate + D-Glucose. 6-Phospho-beta-D-glucosyl-(1,4)-D-glucose + H2O <=> D-Glucose + D-Glucose 6-phosphate (R00839, EC 3.2.1.86). Catalysed by 6-phospho-beta-glucosidase: BH714_05310; 6-phospho-beta-glucosidase: BH714_02985, BH714_11320, BH714_12635, BH714_15415, BH714_21270, BH714_21410, BH714_21570, BH714_22080.
- Cellodextrin => Cellobiose + D-Glucose. Cellodextrin + (n-2) H2O <=> (n-2) D-Glucose + Cellobiose (R02887, EC 3.2.1.21). Catalysed by beta-glucosidase: BH714_11280; beta-glucosidase: BH714_10845.
- Starch <=> Dextrin + Maltose (R02112, EC 3.2.1.1). Catalysed by alpha-amylase: BH714_10160, BH714_15975; maltose alpha-D-glucosyltransferase / alpha-amylase: BH714_06900.
- Maltose => D-Glucose. Maltose + H2O <=> 2 D-Glucose (R00028, EC 3.2.1.20). Catalysed by alpha-glucosidase: BH714_00660, BH714_03010.
- Maltose <=> alpha,alpha-Trehalose (R01557, EC 5.4.99.16). Catalysed by maltose alpha-D-glucosyltransferase / alpha-amylase: BH714_06900.
- Maltose => Maltose 6'-phosphate. Protein N(pi)-phospho-L-histidine + Maltose <=> Protein histidine + Maltose 6'-phosphate (R04111, EC 2.7.1.208). Catalysed by alpha-glucoside PTS system EIICB component: BH714_15295; sugar PTS system EIIA component: BH714_12420; maltose/glucose PTS system EIICB component: BH714_06000, BH714_12910, BH714_20075, BH714_21850.
- Maltose 6'-phosphate => D-Glucose + D-Glucose 6-phosphate. H2O + Maltose 6'-phosphate <=> D-Glucose + D-Glucose 6-phosphate (R00838, EC 3.2.1.122). Catalysed by maltose-6'-phosphate glucosidase: BH714_12915, BH714_15300.
- Maltose => D-Glucose + Amylose. Amylose + n D-Glucose <=> n Maltose (R05196, EC 2.4.1.25). Catalysed by 4-alpha-glucanotransferase: BH714_13815.
- Maltodextrin => Maltose. Maltodextrin + H2O <=> Maltose (R11262, EC 3.2.1.1). Catalysed by alpha-amylase: BH714_10160, BH714_15975; maltose alpha-D-glucosyltransferase / alpha-amylase: BH714_06900.
- Sucrose => D-Glucose + D-Fructose. Sucrose + H2O <=> D-Fructose + D-Glucose (R00801, EC 3.2.1.20, 3.2.1.26). Catalysed by alpha-glucosidase: BH714_00660, BH714_03010; beta-fructofuranosidase: BH714_07580, BH714_17225, BH714_17235.
- D-Fructose => D-Fructose 6-phosphate. ATP + D-Fructose <=> ADP + D-Fructose 6-phosphate (R00760, EC 2.7.1.4). Catalysed by fructokinase: BH714_00625, BH714_07595, BH714_17245, BH714_21375.
- Sucrose => Sucrose 6-phosphate. Sucrose + Protein N(pi)-phospho-L-histidine <=> Sucrose 6-phosphate + Protein histidine (R00811, EC 2.7.1.211). Catalysed by sucrose PTS system EIIBCA or EIIBC component: BH714_07585, BH714_13065.
- Sucrose 6-phosphate => D-Fructose + D-Glucose 6-phosphate. Sucrose 6-phosphate + H2O <=> D-Fructose + D-Glucose 6-phosphate (R03921, EC 3.2.1.26). Catalysed by beta-fructofuranosidase: BH714_07580, BH714_17225, BH714_17235.
- UDP-glucose => Cellulose. UDP-glucose + Cellulose <=> UDP + Cellulose (R02889, EC 2.4.1.12). Catalysed by cellulose synthase (UDP-forming): bcsA (BH714_14415).
- beta-D-Glucoside => D-Glucose. beta-D-Glucoside + H2O <=> D-Glucose + ROH (R03527, EC 3.2.1.21). Catalysed by beta-glucosidase: BH714_11280; beta-glucosidase: BH714_10845.

Modules complete in this genome
- Trehalose biosynthesis, D-glucose-1P => trehalose (M00565)
- Glycogen degradation, glycogen => glucose-6P (M00855)
- Glycogen biosynthesis, glucose-1P => glycogen/starch (M00854)
